Phenylalanine metabolism - Bacillus cereus B4264
KEGG pathway bcb00360
Organism: Bacillus cereus B4264 (Prokaryotes > Bacteria > Bacilli > Bacillus)
Derived from the reference map by orthology, which does not show that the pathway is active here.
Class: Metabolism > Amino acid metabolism

Reactions
(3S)-3-Hydroxyadipyl-CoA => 3-Oxoadipyl-CoA. (3S)-3-Hydroxyadipyl-CoA + NAD+ <=> 3-Oxoadipyl-CoA + NADH + H+ (R06941, EC 1.1.1.157). Catalysed by 3-hydroxybutyryl-CoA dehydrogenase: BCB4264_A5466.
Phenylpyruvate <=> L-Phenylalanine. L-Phenylalanine + 2-Oxoglutarate <=> Phenylpyruvate + L-Glutamate (R00694, EC 2.6.1.1, 2.6.1.9). Catalysed by aspartate aminotransferase: aspB (BCB4264_A1601); histidinol-phosphate aminotransferase: hisC2 (BCB4264_A2958), hisC1 (BCB4264_A1574).
Phenylpyruvate => 2-Hydroxyphenylacetate. Phenylpyruvate + Oxygen <=> 2-Hydroxyphenylacetate + CO2 (R01372, EC 1.13.11.27). Catalysed by 4-hydroxyphenylpyruvate dioxygenase: hppD (BCB4264_A0255).
D-Phenylalanine <=> Phenylpyruvate. D-Phenylalanine + 2-Oxoglutarate <=> Phenylpyruvate + D-Glutamate (R01582, EC 2.6.1.21). Catalysed by D-alanine transaminase: dat1 (BCB4264_A2238), dat2 (BCB4264_A5356).
L-Phenylalanine => Phenylpyruvate. L-Phenylalanine + H2O + Oxygen <=> Phenylpyruvate + Ammonia + Hydrogen peroxide (R00689, EC 1.4.3.2). Catalysed by L-amino-acid oxidase: BCB4264_A1928, BCB4264_A2020.
2-Phenylacetamide => Phenylacetic acid. 2-Phenylacetamide + H2O <=> Phenylacetic acid + Ammonia (R02540, EC 3.5.1.4). Catalysed by amidase: BCB4264_A1925, BCB4264_A2061, BCB4264_A2569.
Phenethylamine <=> Phenylacetaldehyde. Phenethylamine + Oxygen + H2O <=> Phenylacetaldehyde + Ammonia + Hydrogen peroxide (R02613, EC 1.4.3.4). Catalysed by monoamine oxidase: BCB4264_A1928, BCB4264_A2020.
L-Phenylalanine => L-Tyrosine. Tetrahydrobiopterin + L-Phenylalanine + Oxygen <=> Dihydrobiopterin + L-Tyrosine + H2O (R01795, EC 1.14.16.1). Catalysed by phenylalanine-4-hydroxylase: BCB4264_A4477.
